One subsystem of Model Exported from COBRA Toolbox (emilpaulitz/PCM), a genome-scale metabolic model of an organism or community that the file does not name: 5 reactions and 15 genes.

1. N2-acetyl-L-ornithine amidohydrolase, EC 3.5.1.14, 3.5.1.16
   H2O, water + N-Acetylornithine → Acetate + L-Ornithine + H+, proton  (chloroplast)
   Genes: Potri.001G143200 or Potri.003G091100
   Note: Evidence and GPR from Uniprot or BRENDA

2. N2-Acetyl-L-ornithine:2-oxoglutarate aminotransferase, EC 2.6.1.11
   alpha-Ketoglutarate, 2-Oxoglutarate + H+, proton + N-Acetylornithine ⇌ Glutamate + N-Acetyl-L-glutamate 5-semialdehyde  (chloroplast)
   Genes: CFC21_005558 or CFC21_010420

3. acetyl-CoA:L-glutamate N-acetyltransferase, EC 2.3.1.1
   [FA0705] CoA 2:0 [Acetyl coenzyme A] + Glutamate + H+, proton ⇌ CoA + N-Acetyl-L-glutamate  (chloroplast)
   Genes: CFC21_051806 or CFC21_058014 or CFC21_062087

4. ATP:N-acetyl-L-glutamate 5-phosphotransferase, EC 2.7.2.8
   Adenosine 5-triphosphate + H+, proton + N-Acetyl-L-glutamate ⇌ Adenosine 5-diphosphate + N-Acetyl-L-glutamate 5-phosphate  (chloroplast)
   Genes: CFC21_018501 or CFC21_024952 or CFC21_031246 or CFC21_088639 or CFC21_093110

5. N-acetyl-L-glutamate-5-semialdehyde:NADP+ 5-oxidoreductase (phosphrylating), EC 1.2.1.38
   NADP+ + Orthophosphate + H+, proton + N-Acetyl-L-glutamate 5-semialdehyde ⇌ NADPH + N-Acetyl-L-glutamate 5-phosphate  (chloroplast)
   Genes: CFC21_039958 or CFC21_053122 or CFC21_060774

Subsystem: MetaCyc:L-ornithine biosynthesis I